Pathway: Ribosome - Hydrogenophaga sp. RAC07
KEGG pathway hyr03010
Organism: Hydrogenophaga sp. RAC07 (Prokaryotes > Bacteria > Betaproteobacteria > Hydrogenophaga)
Genes are placed on KEGG's reference pathway by orthology. The organism may not use every step.
Class: Genetic Information Processing > Translation

## Genes
rpsA (BSY239_1117): ribosomal protein S1 [K02945]
rpsB (BSY239_1954): ribosomal protein S2 [K02967]
rpsC (BSY239_4327): ribosomal protein S3 [K02982]
rpsD (BSY239_181): ribosomal protein S4 [K02986]
rpsE (BSY239_174): ribosomal protein S5 [K02988]
rpsF (BSY239_2061): ribosomal protein S6 [K02990]
rpsG (BSY239_4317): ribosomal protein S7 [K02992]
BSY239_171: ribosomal S8 family protein [K02994]
BSY239_3574: ribosomal S9/S16 family protein [K02996]
rpsJ (BSY239_4320): ribosomal protein S10 [K02946]
rpsK (BSY239_180): 30S ribosomal protein S11 [K02948]
rpsL (BSY239_4316): ribosomal protein S12 [K02950]
rpsM (BSY239_179): 30S ribosomal protein S13 [K02952]
BSY239_170: ribosomal S14p/S29e family protein [K02954]
rpsO (BSY239_2289): ribosomal protein S15 [K02956]
rpsP (BSY239_948): ribosomal protein S16 [K02959]
rpsQ (BSY239_4330): 30S ribosomal protein S17 [K02961]
rpsR (BSY239_2059): ribosomal protein S18 [K02963]
rpsS (BSY239_4325): ribosomal protein S19 [K02965]
rpsT (BSY239_2436): ribosomal protein S20 [K02968]
rpsU (BSY239_2304): ribosomal protein S21 [K02970]
rplA (BSY239_3702): ribosomal protein L1 [K02863]
rplB (BSY239_4324): ribosomal protein L2 [K02886]
rplC (BSY239_4321): 50S ribosomal protein L3 [K02906]
rplD (BSY239_4322): 50S ribosomal protein L4 [K02926]
BSY239_169: ribosomal L5P family protein [K02931]
rplF (BSY239_172): ribosomal protein L6 [K02933]
rplL (BSY239_3700): ribosomal protein L7/L12 [K02935]
rplI (BSY239_2058): ribosomal protein L9 [K02939]
BSY239_3701: ribosomal L10 family protein [K02864]
rplK (BSY239_3703): ribosomal protein L11 [K02867]
rplM (BSY239_3575): ribosomal protein L13 [K02871]
rplN (BSY239_167): ribosomal protein L14 [K02874]
rplO (BSY239_176): ribosomal protein L15 [K02876]
rplP (BSY239_4328): ribosomal protein L16 [K02878]
rplQ (BSY239_183): ribosomal protein L17 [K02879]
rplR (BSY239_173): ribosomal protein L18 [K02881]
rplS (BSY239_951): ribosomal protein L19 [K02884]
rplT (BSY239_1454): ribosomal protein L20 [K02887]
rplU (BSY239_3046): ribosomal protein L21 [K02888]
rplV (BSY239_4326): ribosomal protein L22 [K02890]
BSY239_4323: ribosomal L23 family protein [K02892]
rplX (BSY239_168): ribosomal protein L24 [K02895]
BSY239_2958: ribosomal protein L25, Ctc-form [K02897]
rpmA (BSY239_3045): ribosomal protein L27 [K02899]
rpmB (BSY239_564): ribosomal protein L28 [K02902]
rpmC (BSY239_4329): ribosomal protein L29 [K02904]
rpmD (BSY239_175): ribosomal protein L30 [K02907]
rpmE (BSY239_1588): ribosomal protein L31 [K02909]
rpmF (BSY239_2529): ribosomal protein L32 [K02911]
rpmG (BSY239_563): ribosomal protein L33 [K02913]
rpmH (BSY239_4124): ribosomal protein L34 [K02914]
rpmI (BSY239_1453): ribosomal protein L35 [K02916]
BSY239_3664: 16S ribosomal RNA [K01977]
BSY239_3659: 16S ribosomal RNA [K01977]
BSY239_3656: 23S ribosomal RNA [K01980]
BSY239_3661: 23S ribosomal RNA [K01980]
BSY239_3660: 5S ribosomal RNA [K01985]
BSY239_3655: 5S ribosomal RNA [K01985]
